One subsystem of gapfilled_cpd15793_c0 (C-CoMP-STC/GEM-mit1002), a genome-scale metabolic model of an organism or community that the file does not name: 3 reactions and 1 gene.
The model file names no subsystems; reactions are grouped by the subsystem or pathway that their identifiers have in BiGG, VMH, KEGG or MetaCyc, so a group may be only a fragment of its pathway.

1. 1D-myo-Inositol 1-phosphate phosphohydrolase, EC 3.1.3.25
   H2O + Inositol 1-phosphate => Phosphate + L-Inositol  (cytosol)
   Genes: 2709

2. 1D-myo-Inositol 4-phosphate phosphohydrolase, EC 3.1.3.25
   H2O + Inositol 4-phosphate => Phosphate + L-Inositol  (cytosol)
   Genes: 2709

3. 3D-(3,5/4)-Trihydroxycyclohexane-1,2-dione acylhydrolase (decyclizing), EC 3.7.1.-, 3.7.1.22
   H+ + 5-Deoxy glucuronic acid => H2O + DKDI  (cytosol)

Subsystem: Inositol phosphate metabolism